Reactions with no subsystem in an organism or community that the file does not name
Subsystem of SRR9274759.asm1 (Gibbons-Lab/2021_microbiome_course_data), a genome-scale metabolic model of an organism or community that the file does not name. It holds 47 reactions and 34 genes.

- Nicotinamide adenine dinucleotide - reduced + Phenylacetaldehyde <=> Nicotinamide adenine dinucleotide + Phenylethyl alcohol in the cytosol. Aryl alcohol dehydrogenase, encoded by k141_78_5.
- 3'-Phosphoadenylylselenate + Reduced thioredoxin => 2 H+ + Adenosine 3',5'-bisphosphate + Selenite + Oxidized thioredoxin in the cytosol. Phosphoadenylyl selenate reductase  thioredoxin, encoded by k141_132_138 or k141_149_14 or k141_38_25.
- 5-amino-1-(5-phospho-D-ribosyl)imidazole + S-Adenosyl-L-methionine => 4-Amino-2-methyl-5-phosphomethylpyrimidine + Carbon monoxide + 5'-Deoxyadenosine + Formate + H+ + L-Methionine in the cytosol. Phosphomethylpyrimidine synthase, encoded by k141_176_7.
- 4-Amino-2-methyl-5-phosphomethylpyrimidine + ATP => 2-Methyl-4-amino-5-hydroxymethylpyrimidine diphosphate + ADP + H+ in the cytosol. 4-amino-5-hydroxymethyl-2-methylpyrimidine 5-phosphotransferase (ATP), no gene assigned.
- 0.000223 10-Formyltetrahydrofolate + 0.513689 L-Alanine + 0.000223 S-Adenosyl-L-methionine + 0.295792 L-Arginine + 0.241055 L-Asparagine + 0.241055 L-Aspartate + 54.1248 ATP + 0.005205 Calcium + 0.005205 Chloride + 0.000576 Coenzyme A + 0.0001 Co2+ + 0.133508 CTP + 0.000709 Copper + 0.09158 L-Cysteine + 0.026166 DATP + 0.027017 DCTP + 0.027017 DGTP + 0.026166 DTTP + 0.000223 Flavin adenine dinucleotide oxidized + 0.006715 Fe2+ + 0.007808 Iron (Fe3+) + 0.26316 L-Glutamine + 0.26316 L-Glutamate + 0.612638 Glycine + 0.215096 GTP + 48.6015 H2O + 0.094738 L-Histidine + 0.290529 L-Isoleucine + 0.195193 Potassium + 0.450531 L-Leucine + 0.343161 L-Lysine + 0.153686 L-Methionine + 0.008675 Magnesium + 0.000223 5,10-Methylenetetrahydrofolate + 0.000691 Manganese + 0.0001 Menaquinol 8 + 0.001831 Nicotinamide adenine dinucleotide + 0.000447 Nicotinamide adenine dinucleotide phosphate + 0.185265 L-Phenylalanine + 0.221055 L-Proline + 0.000223 Pyridoxal 5'-phosphate + 0.000223 Riboflavin C17H20N4O6 + 0.215792 L-Serine + 0.004338 Sulfate + 0.000223 5,6,7,8-Tetrahydrofolate + 0.000223 Thiamine diphosphate + 0.253687 L-Threonine + 0.056843 L-Tryptophan + 0.137896 L-Tyrosine + 0.1 Undecaprenyl-diphospho-N-acetylmuramoyl-(N-acetylglucosamine)-L-ala-D-glu-meso-2,6-diaminopimeloyl-D-ala-D-ala + 0.144104 UTP + 0.423162 L-Valine + 0.000341 Zinc => 53.95 ADP + 53.95 H+ + 53.9457 Phosphate + 0.773903 Diphosphate in the cytosol. Biomass reaction, no gene assigned.
- Ethanol + Pyrroloquinoline-quinone => Acetaldehyde + Reduced pyrroloquinoline-quinone in the periplasm. Alcohol dehydrogenase  forward rxn  ethanol   acetaldehyde, encoded by k141_153_35.
- Chorismate + Ammonia => Anthranilate + H2O + Pyruvate in the cytosol. Anthranilate synthase (NH3), encoded by k141_110_60 and k141_110_61.
- 2 H+ + Pyruvate + Thiamine diphosphate => 2-(alpha-Hydroxyethyl)thiamine diphosphate + CO2 in the cytosol. Pyruvate acetaldehydetransferase (decarboxylating), encoded by k141_33_1.
- 2-(alpha-Hydroxyethyl)thiamine diphosphate + 2-Oxobutanoate => (S)-2-Aceto-2-hydroxybutanoate + H+ + Thiamine diphosphate in the cytosol. 2-aceto-2-hydroxybutanoate synthase, encoded by k141_33_1.
- 2-(alpha-Hydroxyethyl)thiamine diphosphate <=> Acetaldehyde + Thiamine diphosphate in the cytosol. PDC, no gene assigned.
- 2-(alpha-Hydroxyethyl)thiamine diphosphate + Pyruvate => (S)-2-Acetolactate + H+ + Thiamine diphosphate in the cytosol. Acetolactate synthase, encoded by k141_33_1.
- 2 H+ + Nicotinamide adenine dinucleotide - reduced + Ammonia + Pyruvate => L-Alanine + H2O + Nicotinamide adenine dinucleotide in the cytosol. L-alanine dehydrogenase, encoded by k141_163_33.
- L-Aspartate + H2O + O2 => Hydrogen peroxide + H+ + Ammonia + Oxaloacetate in the cytosol. L-aspartate oxidase (deaminating; oxaloacetate), encoded by k141_142_37.
- ATP + Ammonia + UTP => ADP + CTP + H+ + Phosphate in the cytosol. CTP synthase (NH3), encoded by k141_86_51.
- 2 5 Diamino 6 hydroxy 4 5 phosphoribosylamino pyrimidine + H2O => 5-Amino-6-(5'-phosphoribosylamino)uracil + Ammonia in the cytosol. Diaminohydroxyphosphoribosylaminopyrimidine deaminase, encoded by k141_93_23.
- N2-Formyl-N1-(5-phospho-D-ribosyl)glycinamide + 2 H+ + 5,6,7,8-Tetrahydrofolate => N1-(5-Phospho-D-ribosyl)glycinamide + H2O + 5,10-Methenyltetrahydrofolate in the cytosol. FGFT, encoded by k141_8_42.
- Flavodoxin (oxidized) - obsolete + H+ + Nicotinamide adenine dinucleotide phosphate - reduced => Flavodoxin (reduced) - obsolete + Nicotinamide adenine dinucleotide phosphate in the cytosol. Flavodoxin reductase (NADPH) (EC 1.19.1.1), encoded by k141_114_25. KEGG R11485; MetaNetX MNXR99598.
- D-Galactose <=> Alpha D galactose in the cytosol. Aldose 1 epimerase, encoded by k141_132_96.
- Alpha D galactose + ATP => ADP + Alpha-D-Galactose 1-phosphate + H+ in the cytosol. Galactokinase, encoded by k141_132_94.
- ATP + L-Glutamate + Ammonia => ADP + L-Glutamine + Phosphate in the cytosol. Glutamine synthetase, encoded by k141_140_1 or k141_177_57.
- ATP + L-Glutamate + TRNA (Glu) => AMP + L-Glutamyl-tRNA(Glu) + Diphosphate in the cytosol. Glutamyl tRNA synthetase, encoded by k141_191_84.
- Glutaredoxin (oxidized) + 2 Reduced glutathione => Glutaredoxin (reduced) + Oxidized glutathione in the cytosol. Glutaredoxin reductase (EC 1.8.4.2), no gene assigned. MetaNetX MNXR100431.
- L-Histidinol + Nicotinamide adenine dinucleotide => 2 H+ + L-Histidinal + Nicotinamide adenine dinucleotide - reduced in the cytosol. Histidinol dehydrogenase, encoded by k141_132_131.
- H2O + L-Histidinal + Nicotinamide adenine dinucleotide => H+ + L-Histidine + Nicotinamide adenine dinucleotide - reduced in the cytosol. Histidinal dehydrogenase, encoded by k141_132_131.
- 2-C-methyl-D-erythritol 2,4-cyclodiphosphate + 2 Reduced ferredoxin + H+ => 2 Oxidized ferredoxin + 1-hydroxy-2-methyl-2-(E)-butenyl 4-diphosphate + H2O in the cytosol. 2C-methyl-D-erythritol 2,4 cyclodiphosphate dehydratase (FRDX), encoded by k141_83_26.
- Hydrogen peroxide + H+ + Nicotinamide adenine dinucleotide - reduced => 2 H2O + Nicotinamide adenine dinucleotide in the cytosol. NADH peroxidase (EC 1.11.1.1), encoded by k141_156_7 or (k141_93_8 and k141_93_9). Rhea 18509, 18510; KEGG R00090; MetaNetX MNXR101879.
- H+ + Nicotinamide adenine dinucleotide - reduced + O2 => Hydrogen peroxide + Nicotinamide adenine dinucleotide in the cytosol. NADH oxidase (EC 1.6.3.1, 1.6.3.3), encoded by k141_156_7. Rhea 11264, 11265; KEGG R07171; MetaNetX MNXR102010.
- H+ + O-Succinylbenzoyl-CoA => 1,4-Dihydroxy-2-naphthoyl-CoA + H2O in the cytosol. Naphthoate synthase a, encoded by k141_156_12.
- 1,4-Dihydroxy-2-naphthoyl-CoA + H2O => Coenzyme A + 1,4-Dihydroxy-2-naphthoate + H+ in the cytosol. Naphthoate synthase b, no gene assigned.
- Nicotinamide adenine dinucleotide + O-Phospho-4-hydroxy-L-threonine => 2-Amino-3-oxo-4-phosphonooxybutyrate + H+ + Nicotinamide adenine dinucleotide - reduced in the cytosol. Pyrodoxine-5-phosphate synthase a, encoded by k141_17_10.
- 2-Amino-3-oxo-4-phosphonooxybutyrate + H+ => 3-Amino-2-oxopropyl phosphate + CO2 in the cytosol. Pyrodoxine-5-phosphate synthase b, no gene assigned.
- 3-Amino-2-oxopropyl phosphate + 1-deoxy-D-xylulose 5-phosphate <=> 2 H2O + H+ + Pyridoxine 5'-phosphate + Phosphate in the cytosol. Pyrodoxine-5-phosphate synthase c, encoded by k141_71_20.
- Farnesyl diphosphate + 4 Isopentenyl diphosphate => All-trans-Heptaprenyl diphosphate + 4 Diphosphate in the cytosol. Prenyl transferase, encoded by k141_47_39.
- L-Threonine => 2-Oxobutanoate + H+ + Ammonia in the cytosol. L-threonine deaminase, encoded by k141_120_42.
- C'-(3-Indolyl)-glycerol 3-phosphate => Glyceraldehyde 3-phosphate + Indole in the cytosol. Tryptophan synthase, encoded by k141_110_59 and k141_110_65.
- Indole + L-Serine <=> H2O + L-Tryptophan in the cytosol. Tryptophan synthase, encoded by k141_110_59 and k141_110_65.
- Indolepyruvate + L-Phenylalanine <=> Phenylpyruvate + L-Tryptophan in the cytosol. Aromatic amino acid aminotransferase phenylalanine, encoded by k141_3_2.
- 4-Methyl-2-oxopentanoate + L-Phenylalanine <=> L-Leucine + Phenylpyruvate in the cytosol. Aromatic amino acid aminotransferase phenylalanine, encoded by k141_3_2.
- 4-Methyl-2-oxopentanoate + L-Tryptophan <=> Indolepyruvate + L-Leucine in the cytosol. Aromatic amino acid aminotransferase tryptophan, encoded by k141_3_2.
- (S)-3-Methyl-2-oxopentanoate + L-Tryptophan <=> L-Isoleucine + Indolepyruvate in the cytosol. Aromatic amino acid aminotransferase tryptophan, encoded by k141_3_2.
- (S)-3-Methyl-2-oxopentanoate + L-Phenylalanine <=> L-Isoleucine + Phenylpyruvate in the cytosol. Aromatic amino acid aminotransferase phenylalanine, encoded by k141_3_2.
- (S)-3-Methyl-2-oxopentanoate + L-Tyrosine <=> 3-(4-Hydroxyphenyl)pyruvate + L-Isoleucine in the cytosol. Aromatic amino acid aminotransferase tyrosine, encoded by k141_3_2.
- 4-Methyl-2-oxopentanoate + L-Tyrosine <=> 3-(4-Hydroxyphenyl)pyruvate + L-Leucine in the cytosol. Aromatic amino acid aminotransferase tyrosine, encoded by k141_3_2.
- Phenylpyruvate + L-Tyrosine <=> 3-(4-Hydroxyphenyl)pyruvate + L-Phenylalanine in the cytosol. Aromatic amino acid aminotransferase tyrosine, encoded by k141_3_2.
- Indolepyruvate + L-Tyrosine <=> 3-(4-Hydroxyphenyl)pyruvate + L-Tryptophan in the cytosol. Aromatic amino acid aminotransferase tyrosine, encoded by k141_3_2.
- Glyoxylate + 2 H+ + Nicotinamide adenine dinucleotide - reduced + Ammonia => Glycine + H2O + Nicotinamide adenine dinucleotide in the cytosol. Glycine oxidoreductase (NADH), encoded by k141_163_33.
- Glycine + H2O + O2 => Glyoxylate + Hydrogen peroxide + H+ + Ammonia in the cytosol. Glycine oxidase, encoded by k141_176_6.